AGORA2 Cutibacterium acnes HL020PA1: Sphingolipid metabolism
Organism: Cutibacterium acnes HL020PA1
8 reactions and 5 genes.

1. beta-D-Galactosyl-1,4-beta-D-glucosylceramide galactohydrolase
   beta-D-Galactosyl-1,4-beta-D-glucosylceramide + H2O <-> D-Galactose + D-glucosyl-N-acylsphingosine  (cytosol)
   Genes: WP_002534900.1 or HMPREF9563_RS06500

2. beta-D-Galactosyl-1,4-beta-D-glucosylceramide galactohydrolase
   beta-D-Galactosyl-1,4-beta-D-glucosylceramide + H2O <-> beta D-Galactose + D-glucosyl-N-acylsphingosine  (cytosol)
   Genes: WP_002534900.1 or HMPREF9563_RS06500

3. Phosphatidate Phosphatase, EC 3.1.3.4
   ceramide 1-phosphate(2-) + H2O -> N-acylsphingosine + phosphate  (cytosol)
   Genes: WP_032497236.1

4. Phosphatidate Phosphatase, EC 3.1.3.4
   H2O + sphingosine 1-phosphate(1-) -> phosphate + sphingosine(1+)  (cytosol)
   Genes: WP_032497236.1

5. Sphingomyelin Phosphodiesterase, EC 3.1.4.12
   H2O + sphingomyelin betaine -> choline phosphate(1-) + N-acylsphingosine + H+  (cytosol)
   Genes: HMPREF9563_RS0111330

6. S-Adenosyl-L-Methionine:Phosphodimethylethanolamine N-Methyltransferase, EC 2.1.1.103
   Phosphodimethylethanolamine + S-Adenosyl-L-methionine <-> S-Adenosyl-L-homocysteine + choline phosphate(1-)  (cytosol)
   Genes: WP_002515085.1
   KEGG R06869; MetaNetX MNXR105386

7. S-Adenosyl-L-Methionine:Methylethanolamine Phosphate N-Methyltransferase, EC 2.1.1.103
   N-methylethanolaminium phosphate(1-) + S-Adenosyl-L-methionine <-> Phosphodimethylethanolamine + S-Adenosyl-L-homocysteine + 2 H+  (cytosol)
   Genes: WP_002515085.1
   KEGG R06868; MetaNetX MNXR105385

8. 3-Sn-Phosphatidate Phosphohydrolase Sphingolipid Metabolism, EC 3.1.3.4
   H2O + (2S,3R)-2-azaniumyl-3-hydroxyoctadecyl phosphate -> phosphate + sphinganine(1+)  (cytosol)
   Genes: WP_032497236.1

Genes: WP_002534900.1, HMPREF9563_RS06500, WP_032497236.1, HMPREF9563_RS0111330, WP_002515085.1